483.52 (emmamglass/PATHGENN): Purine metabolism
Organism: Neisseria cinerea
65 reactions and 63 genes.
The model file names no subsystems; reactions are grouped by the subsystem or pathway that their identifiers have in BiGG, VMH, KEGG or MetaCyc, so a group may be only a fragment of its pathway.
Identifiers like ncz:NCTC10294_01471 are KEGG genes, often of other species, which seem to stand in for this genome's matching genes.

1. 5'-Nucleotidase, EC 3.1.3.5
   AMP + H2O => Adenosine + Phosphate  (cytosol)
   Genes: ncz:NCTC10294_01471 or ncz:NCTC10294_00969 or pib:BBD41_29180 or bana:BARAN1_0251 or vpn:A21D_00711

2. 2'-Deoxyadenosine 5'-monophosphate phosphohydrolase, EC 3.1.3.5
   dAMP + H2O => Deoxyadenosine + Phosphate  (cytosol)
   Genes: ncz:NCTC10294_01471 or ncz:NCTC10294_00969 or pib:BBD41_29180 or bana:BARAN1_0251 or vpn:A21D_00711

3. GTP diphosphohydrolase (diphosphate-forming), EC 3.6.1.19, 3.6.1.8
   GTP + H2O => PPi + 2 H+ + GMP  (cytosol)
   Genes: ncz:NCTC10294_00286 or gct:GC56T3_0826

4. 5'-AMP nucleotidase, EC 3.1.3.5
   GMP + H2O <=> Guanosine + Phosphate  (cytosol)
   Genes: ncz:NCTC10294_01471 or ncz:NCTC10294_00969 or pib:BBD41_29180 or bana:BARAN1_0251 or vpn:A21D_00711

5. Guanylate Kinase, EC 2.7.4.8
   ATP + H+ + GMP <=> ADP + GDP  (cytosol)
   Genes: ncz:NCTC10294_01127 or btg:BTB_502p06140

6. 3.6.4.9-RXN, EC 3.6.1.15, 3.6.1.3, 3.6.1.5
   H2O + ATP => ADP + Phosphate + H+  (cytosol)
   Genes: ssg:Selsp_1416 or ncz:NCTC10294_00947 or ncz:NCTC10294_00676 or ncz:NCTC10294_00626 or gps:C427_1952 or dra:DR_2453 or rub:GBA63_18945

7. Sulfate Adenylyltransferase, EC 2.7.7.4
   APS + PPi => Sulfate + ATP  (cytosol)
   Genes: sen:SACE_1473 or sno:Snov_3279 or kna:B0W47_02390 or brk:CWS35_01960 or mee:DA075_27050 or pmob:HG718_01310 or taz:TREAZ_1731

8. Adenylate Cyclase, Nucleus, EC 4.6.1.1
   ATP => cAMP + PPi + H+  (cytosol)
   Genes: ncz:NCTC10294_01331 or pser:ABRG53_0221 or arp:NIES39_E02730 or oac:Oscil6304_5106 or metu:GNH96_15220

9. Guanylate Cyclase, Nucleus, EC 4.6.1.1, 4.6.1.2
   GTP => cGMP + PPi + H+  (cytosol)
   Genes: ncz:NCTC10294_01331 or pser:ABRG53_0221 or arp:NIES39_E02730 or oac:Oscil6304_5106 or metu:GNH96_15220

10. Adenylylsulfate Kinase, EC 2.7.1.25
   ATP + APS <=> 3-phosphoadenylylsulfate + ADP + H+  (cytosol)
   Genes: sno:Snov_3279 or kna:B0W47_02390 or brk:CWS35_01960 or pmob:HG718_01310 or taz:TREAZ_1731

11. P1,P4-Bis(5'-nucleosyl)-tetraphosphate nucleotidohydrolase, EC 3.6.1.17
   XppppX + H2O => H+ + XMP + XTP  (cytosol)
   Genes: ttn:TTX_1445

12. Xanthosine 5'-Phosphate Phosphohydrolase, EC 3.1.3.5
   XMP + H2O => Xanthosine + Phosphate  (cytosol)
   Genes: ncz:NCTC10294_01471 or ncz:NCTC10294_00969 or pib:BBD41_29180 or bana:BARAN1_0251 or vpn:A21D_00711

13. IMP dehydrogenase, EC 1.1.1.205
   H2O + NAD + IMP <=> NADH + H+ + XMP  (cytosol)
   Genes: ncz:NCTC10294_00736

14. Gmp Synthetase, EC 6.3.4.1, 6.3.5.2
   ATP + NH3 + XMP => PPi + AMP + 3 H+ + GMP  (cytosol)
   Genes: lsz:JCM16776_0247 or ncz:NCTC10294_01787

15. GMP synthase, EC 6.3.5.2
   H2O + ATP + L-Glutamine + XMP => PPi + AMP + L-Glutamate + 3 H+ + GMP  (cytosol)
   Genes: lsz:JCM16776_0247 or ncz:NCTC10294_01787

16. XTP pyrophosphohydrolase, EC 3.6.1.-, 3.6.1.19, 3.6.1.66
   XTP + H2O => PPi + 2 H+ + XMP  (cytosol)
   Genes: ncz:NCTC10294_00286 or gct:GC56T3_0826

17. Bis(5'-Nucleosyl)-Tetraphosphatase (Asymmetrical), EC 3.6.1.17
   GppppG + H2O => GTP + H+ + GMP  (cytosol)
   Genes: ttn:TTX_1445

18. Gtp Diphosphokinase, EC 2.7.6.5
   ATP + GTP <=> AMP + 2 H+ + Guanosine 5'-triphosphate,3'-diphosphate  (cytosol)
   Genes: ncz:NCTC10294_01125 or ncz:NCTC10294_01205

19. Guanosine-5'-Triphosphate,3'-Diphosphate Pyrophosphatase, EC 3.6.1.11, 3.6.1.40
   Guanosine 5'-triphosphate,3'-diphosphate + H2O => Guanosine 3',5'-bis(diphosphate) + Phosphate + H+  (cytosol)
   Genes: tid:Thein_0147 or ncz:NCTC10294_00955 or tav:G4V39_10830

20. Guanosine-3',5'-bis(diphosphate) 3'-pyrophosphohydrolase, EC 3.1.7.2
   H2O + Guanosine 3',5'-bis(diphosphate) => GDP + PPi  (cytosol)
   Genes: ncz:NCTC10294_01125

21. 5-carboxyamino-1-(5-phospho-D-ribosyl)imidazole carboxymutase, EC 5.4.99.18
   5'-Phosphoribosyl-4-carboxy-5-aminoimidazole => 5-phosphoribosyl-5-carboxyaminoimidazole + H+  (cytosol)
   Genes: ncz:NCTC10294_00498

22. ATP:IDP phosphotransferase, EC 2.7.4.6
   IDP + ATP <=> ADP + ITP  (cytosol)
   Genes: ncz:NCTC10294_00820

23. Inosine 5'-triphosphate pyrophosphohydrolase, EC 3.6.1.-, 3.6.1.19, 3.6.1.8
   ITP + H2O => PPi + 2 H+ + IMP  (cytosol)
   Genes: ncz:NCTC10294_00286 or gct:GC56T3_0826

24. 5'-AMP nucleotidase, EC 3.1.3.5, 3.1.3.99
   IMP + H2O <=> Inosine + Phosphate  (cytosol)
   Genes: ncz:NCTC10294_01471 or ncz:NCTC10294_00969 or pib:BBD41_29180 or bana:BARAN1_0251 or vpn:A21D_00711

25. ADENYLOSUCCINATE-SYNTHASE-RXN, EC 6.3.4.4
   GTP + L-Aspartate + IMP => Phosphate + GDP + 2 H+ + Adenylosuccinate  (cytosol)
   Genes: ncz:NCTC10294_00458

26. 6-N-(1,2-dicarboxyethyl)AMP AMP-lyase, EC 4.3.2.2
   Adenylosuccinate <=> AMP + Fumarate  (cytosol)
   Genes: ncz:NCTC10294_01490 or bhm:D558_2621

27. 6-N-(1,2-Dicarboxyethyl)Amp Amp-Lyase, EC 4.3.2.2
   SAICAR <=> Fumarate + AICAR  (cytosol)
   Genes: ncz:NCTC10294_01490 or bhm:D558_2621

28. 10-Formyltetrahydrofolate:5'-phosphoribosyl-5-amino-4-, EC 2.1.2.3
   10-Formyltetrahydrofolate + AICAR <=> FAICAR + Tetrahydrofolate  (cytosol)
   Genes: ncz:NCTC10294_01220

29. Phosphoribosylglycinamide Formyltransferase, EC 2.1.2.2
   10-Formyltetrahydrofolate + GAR <=> H+ + Tetrahydrofolate + N-Formyl-GAR  (cytosol)
   Genes: ncz:NCTC10294_01031

30. Phosphoribosylformylglycinamidine Synthase, EC 6.3.5.3
   H2O + ATP + L-Glutamine + N-Formyl-GAR => 5'-Phosphoribosylformylglycinamidine + ADP + Phosphate + L-Glutamate + H+  (cytosol)
   Genes: ncz:NCTC10294_01454

31. Phosphoribosylformylglycinamidine Cyclo-Ligase, EC 6.3.3.1
   ATP + 5'-Phosphoribosylformylglycinamidine <=> AIR + ADP + Phosphate + H+  (cytosol)
   Genes: ncz:NCTC10294_00691

32. 5-Amino-1-(5-Phospho-D-Ribosyl)Imidazole:Carbon-Dioxide Ligase (Adp-Forming), EC 6.3.4.18
   ATP + H2CO3 + AIR => 5-phosphoribosyl-5-carboxyaminoimidazole + ADP + Phosphate + 2 H+  (cytosol)
   Genes: ncz:NCTC10294_00791

33. IMP 1,2-hydrolase (decyclizing), EC 2.1.2.3, 3.5.4.10
   FAICAR => H2O + IMP  (cytosol)
   Genes: ncz:NCTC10294_01220

34. ATP:ADP phosphatransferase
   =>
   Genes: ncz:NCTC10294_00820 Closed in the default model.

35. Gdp Phosphotransferase, EC 2.7.4.6
   ATP + GDP <=> ADP + GTP  (cytosol)
   Genes: ncz:NCTC10294_00820

36. Atp:Didp Phosphotransferase, EC 2.7.4.6
   dIDP + ATP <=> dITP + ADP  (cytosol)
   Genes: ncz:NCTC10294_00820

37. 2'-Deoxyinosine-5'-triphosphate pyrophosphohydrolase, EC 3.6.1.-, 3.6.1.19
   dITP + H2O => dIMP + PPi + 2 H+  (cytosol)
   Genes: ncz:NCTC10294_00286 or gct:GC56T3_0826

38. Atp:Damp Phosphotransferase, EC 2.7.4.11, 2.7.4.3
   ATP + H+ + dAMP <=> ADP + dADP  (cytosol)
   Genes: ncz:NCTC10294_00460

39. Dadp Phosphotransferase, EC 2.7.4.6
   dADP + ATP <=> dATP + ADP  (cytosol)
   Genes: ncz:NCTC10294_00820

40. 2'-Deoxyadenosine 5'-diphosphate:oxidized-thioredoxin, EC 1.17.4.1
   ADP + trdrd <=> H2O + dADP + trdox  (cytosol)
   Genes: ncz:NCTC10294_00805 or ncz:NCTC10294_00804

41. 2'-Deoxyguanosine 5'-diphosphate:oxidized-thioredoxin, EC 1.17.4.1
   GDP + trdrd <=> H2O + dGDP + trdox  (cytosol)
   Genes: ncz:NCTC10294_00805 or ncz:NCTC10294_00804

42. Dgdp Phosphotransferase, EC 2.7.4.6
   dGDP + ATP <=> ADP + dGTP  (cytosol)
   Genes: ncz:NCTC10294_00820

43. 2'-Deoxyguanosine 5'-triphosphate diphosphohydrolase, EC 3.6.1.-, 3.6.1.19
   dGTP + H2O => PPi + 2 H+ + dGMP  (cytosol)
   Genes: ncz:NCTC10294_00286 or gct:GC56T3_0826

44. 2'-Deoxyguanosine 5'-monophosphate phosphohydrolase, EC 3.1.3.5
   dGMP + H2O => Deoxyguanosine + Phosphate  (cytosol)
   Genes: ncz:NCTC10294_01471 or ncz:NCTC10294_00969 or pib:BBD41_29180 or bana:BARAN1_0251 or vpn:A21D_00711

45. Dgmp Phosphotransferase, EC 2.7.4.12, 2.7.4.8
   ATP + H+ + dGMP <=> ADP + dGDP  (cytosol)
   Genes: ncz:NCTC10294_01127 or btg:BTB_502p06140

46. Adenylokinase, EC 2.7.4.3
   ATP + AMP + H+ <=> 2 ADP  (cytosol)
   Genes: ncz:NCTC10294_00460

47. Glutamine Ribosylpyrophosphate 5-Phosphate Amidotransferase, EC 2.4.2.14
   H2O + L-Glutamine + PRPP => 5-Phosphoribosylamine + PPi + L-Glutamate + H+  (cytosol)
   Genes: metc:MTCT_0573 or ncz:NCTC10294_00330

48. Phosphoribosylglycinamide Synthetase, EC 6.3.4.13
   ATP + Glycine + 5-Phosphoribosylamine => ADP + Phosphate + H+ + GAR  (cytosol)
   Genes: ncz:NCTC10294_01553

49. Amp Phosphoribohydrolase, EC 3.2.2.4
   H2O + AMP <=> alpha-D-Ribose 5-phosphate + Adenine  (cytosol)
   Genes: pdag:4362423_00878

50. Adenine aminohydrolase, EC 3.5.4.2
   Adenine + H2O + H+ <=> HYXN + NH3  (cytosol)
   Genes: acin:CBP34_04590

51. Hypoxanthine Phosphoribosyltransferase, EC 2.4.2.8
   PRPP + HYXN => PPi + H+ + IMP  (cytosol)
   Genes: ncz:NCTC10294_01367

52. ADENPRIBOSYLTRAN-RXN, EC 2.4.2.7, 2.4.2.8
   PRPP + Adenine => PPi + AMP + H+  (cytosol)
   Genes: syf:Synpcc7942_2454 or ncz:NCTC10294_01367 or ncz:NCTC10294_01128

53. Diphosphate 5-Phospho-Alpha-D-Ribosyltransferase, EC 2.4.2.22, 2.4.2.7, 2.4.2.8
   PRPP + Guanine => PPi + H+ + GMP  (cytosol)
   Genes: syf:Synpcc7942_2454 or ncz:NCTC10294_01367 or ncz:NCTC10294_01128 or smd:Smed_1386

54. 1-(5'-Phosphoribosyl)-5-Amino-4-Imidazolecarboxamide:Pyrophosphate Phosphoribosyltransferase, EC 2.4.2.7
   5-Amino-4-imidazolecarboxyamide + PRPP => AICAR + PPi + H+  (cytosol)
   Genes: syf:Synpcc7942_2454 or ncz:NCTC10294_01128

55. Xmp:Pyrophosphate Phosphoribosyltransferase, EC 2.4.2.22, 2.4.2.8
   XAN + PRPP => PPi + H+ + XMP  (cytosol)
   Genes: ncz:NCTC10294_01367 or smd:Smed_1386

56. Adp-Ribose Pyrophosphatase, EC 3.6.1.-, 3.6.1.13, 3.6.1.21
   ADPribose + H2O => AMP + 2 H+ + ribose-5-phosphate  (cytosol)
   Genes: ncz:NCTC10294_00778

57. APS:ATP adenylyltransferase, EC 2.7.7.53
   ATP + APS => Sulfate + H+ + AppppA  (cytosol)
   Genes: pfi:PFC_04760

58. P1,P4-Bis(5'-Adenosyl)-Tetraphosphate Adenylohydrolase, EC 3.6.1.17, 3.6.1.61
   AppppA + H2O <=> ATP + AMP + H+  (cytosol)
   Genes: ttn:TTX_1445

59. Bis(5'-Nucleosyl)-Tetraphosphatase (Symmetrical), EC 3.6.1.41
   H2O + AppppA <=> 2 ADP  (cytosol)
   Genes: ncz:NCTC10294_00294

60. ADP:ATP adenylyltransferase, EC 2.7.7.53
   ATP + ADP => Phosphate + H+ + AppppA  (cytosol)
   Genes: pfi:PFC_04760

61. Phosphoribosylaminoimidazole-Succinocarboxamide Synthetase, EC 6.3.2.6
   ATP + L-Aspartate + 5'-Phosphoribosyl-4-carboxy-5-aminoimidazole => ADP + Phosphate + 2 H+ + SAICAR  (cytosol)
   Genes: ncz:NCTC10294_00397

62. 2',3'-Cyclic GMP 3'-nucleotidohydrolase, EC 3.1.4.16
   2',3'-Cyclic GMP + H2O <=> Gp + H+  (cytosol)
   Genes: vpn:A21D_00711

63. 3'-nucleotidase (GMP), EC 3.1.3.6
   H2O + Gp => Phosphate + Guanosine  (cytosol)
   Genes: vpn:A21D_00711

64. 2',3'-Cyclic AMP 3'-nucleotidohydrolase, EC 3.1.4.16
   2',3'-Cyclic AMP + H2O <=> 3'-AMP + H+  (cytosol)
   Genes: vpn:A21D_00711

65. 3'-Adenosine monophosphate phosphohydrolase, EC 3.1.3.6
   H2O + 3'-AMP => Phosphate + Adenosine  (cytosol)
   Genes: vpn:A21D_00711

Genes: ncz:NCTC10294_01471, ncz:NCTC10294_00969, pib:BBD41_29180, bana:BARAN1_0251, vpn:A21D_00711, ncz:NCTC10294_00286, gct:GC56T3_0826, ssg:Selsp_1416, ncz:NCTC10294_00947, ncz:NCTC10294_00676, ncz:NCTC10294_00626, gps:C427_1952, dra:DR_2453, rub:GBA63_18945, sen:SACE_1473, sno:Snov_3279, kna:B0W47_02390, brk:CWS35_01960, mee:DA075_27050, pmob:HG718_01310, taz:TREAZ_1731, ncz:NCTC10294_01331, pser:ABRG53_0221, arp:NIES39_E02730, oac:Oscil6304_5106, metu:GNH96_15220, ncz:NCTC10294_01031, tid:Thein_0147, ncz:NCTC10294_00955, tav:G4V39_10830, acin:CBP34_04590, ncz:NCTC10294_01490, bhm:D558_2621, ttn:TTX_1445, ncz:NCTC10294_00736, lsz:JCM16776_0247, ncz:NCTC10294_01787, ncz:NCTC10294_01125, ncz:NCTC10294_01205, ncz:NCTC10294_00498, ncz:NCTC10294_00820, ncz:NCTC10294_00460, ncz:NCTC10294_00458, ncz:NCTC10294_00805, ncz:NCTC10294_00804, metc:MTCT_0573, ncz:NCTC10294_00330, ncz:NCTC10294_01454, pdag:4362423_00878, ncz:NCTC10294_00691, ncz:NCTC10294_01127, btg:BTB_502p06140, syf:Synpcc7942_2454, ncz:NCTC10294_01367, ncz:NCTC10294_01128, smd:Smed_1386, ncz:NCTC10294_00294, ncz:NCTC10294_00778, ncz:NCTC10294_01553, ncz:NCTC10294_01220, pfi:PFC_04760, ncz:NCTC10294_00397, ncz:NCTC10294_00791